One subsystem of Staphylococcus aureus subsp. aureus COL (ModelSEED/ProjectNotebooks), a genome-scale metabolic model of Staphylococcus aureus subsp. aureus COL: 3 reactions and 5 genes.
The model file names no subsystems; reactions are grouped by the subsystem or pathway that their identifiers have in BiGG, VMH, KEGG or MetaCyc, so a group may be only a fragment of its pathway.

1. Acetyl-CoA:acetyl-CoA C-acetyltransferase, EC 2.3.1.9
   2 Acetyl-CoA ⇌ CoA + Acetoacetyl-CoA  (cytosol)
   Genes: peg_884 or peg_115 or peg_677

2. (S)-3-Hydroxybutanoyl-CoA:NAD+ oxidoreductase, EC 1.1.1.211, 1.1.1.35
   (S)-3-Hydroxybutyryl-CoA + NAD ⇌ H+ + Acetoacetyl-CoA + NADH  (cytosol)
   Genes: peg_2403 or peg_678

3. (S)-3-Hydroxybutanoyl-CoA hydro-lyase, EC 4.2.1.-, 4.2.1.17, 4.2.1.55
   (S)-3-Hydroxybutyryl-CoA ⇌ H2O + Crotonyl-CoA  (cytosol)
   Genes: peg_678

Subsystem: Fatty Acid Degradation